Xylose utilization in an organism or community that the file does not name
Subsystem of Opt83333_1.gapfilled (migp11/consistency-analysis), a genome-scale metabolic model of an organism or community that the file does not name. It holds 4 reactions and 5 genes.

reaction | equation | compartment | EC | gene rule | PMID
D-xylose transport in via proton symport | H+ [extracellular] + Xylose [extracellular] <=> H+ [cytosol] + Xylose [cytosol] | several | - | peg.266 | -
D-Xylose ketol-isomerase | Xylose <=> D-Lyxulose | cytosol | 5.3.1.5 | peg.3499 | -
xylose isomerase | D-Glucose <=> arabino-Hexulose_C6H12O6 | cytosol | 5.3.1.5 | peg.3499 | -
D-Xylose-ABC transport | Xylose [extracellular] + H2O [cytosol] + ATP [cytosol] => H+ [cytosol] + Phosphate [cytosol] + Xylose [cytosol] + ADP [cytosol] | several | - | peg.3500 and peg.3501 and peg.3502 | -